Nucleotides in Desulfomicrobium orale DSM 12838
Subsystem of EMBL GEMs Desulfomicrobium orale DSM 12838, a genome-scale metabolic model of Desulfomicrobium orale DSM 12838. It holds 4 reactions and 2 genes.
The model file names no subsystems; reactions are grouped by the subsystem or pathway that their identifiers have in BiGG, VMH, KEGG or MetaCyc, so a group may be only a fragment of its pathway.

- DAMP + DATP ⇌ 2 DADP in the cytosol. Adenylate kinase (d form), encoded by WP_066606630.1.
- CMP + CTP ⇌ 2 CDP in the cytosol. Adenylate kinase, encoded by WP_066606630.1.
- CTP + DCMP ⇌ CDP + DCDP in the cytosol. Adenylate kinase, encoded by WP_066606630.1.
- ATP + H+ + Sulfate → Adenosine 5'-phosphosulfate + Diphosphate in the cytosol. Sulfate adenylyltransferase (EC 2.7.7.4), encoded by WP_066604656.1.